Pathway: Nitrogen cycle - Pseudodesulfovibrio mercurii
KEGG pathway ddn01310
Organism: Pseudodesulfovibrio mercurii (Prokaryotes > Bacteria > Thermodesulfobacteriota > Pseudodesulfovibrio)
Derived from the reference map by orthology, which does not show that the pathway is active here.
Only part of this genome's gene assignments is listed here.
Class: Pathway map

This map is essentially the same as map00910 Nitrogen metabolism, but an emphasis here is how chemical compounds are transformed as a biogeochemical cycle and how different microorganisms are involved in specific transformation processes represented by KEGG module M numbers. They include: nitrogen fixation of converting atmospheric nitrogen to ammonia by diazotrophs, such as Rhizobium and Klebsiella, nitrification or oxidation of ammonia to nitrite and nitrate by denitrifying bacteria, such as Nitrosospira, denitrification or reduction of nitrate ultimately to molecular nitrogen by denitrifying bacteria, such as Pseudomonas, dissimilatory nitrate reduction from nitrate to ammonia by many bacteria including Enterobacteria, and annamox or anaerobic ammonium oxidation for conversion of nitrite and ammonium ion directly to molecular nitrogen by certain Planctomycetota. In the nitrogen cycle, eukaryotes are involved only in the energy-consuming assimilatory nitrate reduction. More details of organism groups responsible for each transformation step can be viewed from Taxonomy mapping.

Reactions:
Nitrogen => Ammonia. 16 ATP + Nitrogen + 8 Reduced ferredoxin + 8 H+ + 16 H2O <=> 16 Orthophosphate + 16 ADP + 8 Oxidized ferredoxin + 2 Ammonia + Hydrogen (R05185, EC 1.18.6.1). Catalysed by nitrogenase molybdenum-iron protein alpha chain: DND132_1295; nitrogenase iron protein NifH: DND132_1298; nitrogenase molybdenum-iron protein beta chain: DND132_1294.
Hydroxylamine => Nitrite. Hydroxylamine + H2O + 4 Ferricytochrome c <=> Nitrite + 4 Ferrocytochrome c + 5 H+ (R10164, EC 1.7.2.6). Catalysed by hydroxylamine dehydrogenase: DND132_1554.

Modules complete in this genome:
Nitrogen fixation, nitrogen => ammonia (M00175)
